Organism: Bos taurus
Category: Metabolite Pathway / Metabolic
Propagated by homology from SMP0033499

Description:
A triglyceride (TG, triacylglycerol, TAG, or triacylglyceride) is an ester derived from glycerol and three fatty acids. Triglycerides are the main constituents of body fat in humans and other animals, as well as vegetable fat. They are also present in the blood to enable the bidirectional transference of adipose fat and blood glucose from the liver, and are a major component of human skin oils (Wikipedia). De novo biosynthesis of triglycerides is also known as the phosphatidic acid pathway, and it is mainly associated with the liver and adipose tissue. All membrane-localized enzymes are coloured dark green in the image. First, dihydroxyacetone phosphate (or glycerone phosphate) from glycolysis is used by the cytosolic enzyme glycerol-3-phosphate dehydrogenase [NAD(+)] to synthesize sn-glycerol 3-phosphate. Second, the mitochondrial outer membrane enzyme glycerol-3-phosphate acyltransferase esterifies an acyl-group to the sn-1 position of sn-glycerol 3-phosphate to form 1-acyl-sn-glycerol 3-phosphate (lysophosphatidic acid or LPA). The next three steps are localized to the endoplasmic reticulum membrane. The enzyme 1-acyl-sn-glycerol-3-phosphate acyltransferase converts LPA into phosphatidic acid (1,2-diacyl-sn-glycerol 3-phosphate) by esterifying an acyl-group to the sn-2 position of the glycerol backbone. Next, magnesium-dependent phosphatidate phosphatase catalyzes the conversion of phosphatidic acid into diacylglycerol. Last, the enzyme diacylglycerol O-acyltransferase synthesizes triacylglycerol from diacylglycerol and a fatty acyl-CoA.

Steps:
1. NADH + Dihydroxyacetone phosphate + Hydrogen Ion => NAD + Glycerol 3-phosphate; catalyst: Glycerol-3-phosphate dehydrogenase [NAD(+)], cytoplasmic (GPD1)
2. Nonadecanoyl-CoA + Glycerol 3-phosphate => Coenzyme A + LPA(19:0/0:0); catalyst: Dihydroxyacetone phosphate acyltransferase (GNPAT)
3. Transport: LPA(19:0/0:0) [Mitochondrial Outer Membrane] => LPA(19:0/0:0) [Endoplasmic Reticulum Membrane]
4. Anteisopentacosanoyl-CoA + LPA(19:0/0:0) => Coenzyme A + PA(19:0/a-25:0); catalyst: 1-acyl-sn-glycerol-3-phosphate acyltransferase alpha (AGPAT1)
5. Water + PA(19:0/a-25:0) => DG(19:0/a-25:0/0:0) + Phosphate; catalyst: Lipin 1 (LPIN1)
6. DG(19:0/a-25:0/0:0) + Isooctadecanoyl-CoA => Coenzyme A + TG(19:0/a-25:0/i-18:0); catalyst: Diacylglycerol O-acyltransferase 1 (DGAT1)

Linked pathways:
Glycolysis via Dihydroxyacetone phosphate

Proteins:
Glycerol-3-phosphate dehydrogenase [NAD(+)], cytoplasmic (GPD1, Q5EA88); Dihydroxyacetone phosphate acyltransferase (GNPAT, A4IF87); Lipin 1 (LPIN1, E1BPE8); Diacylglycerol O-acyltransferase 1 (DGAT1, Q8MK44); 1-acyl-sn-glycerol-3-phosphate acyltransferase alpha (AGPAT1, Q95JH2)

Metabolites:
Anteisopentacosanoyl-CoA; Coenzyme A; DG(19:0/a-25:0/0:0); Dihydroxyacetone phosphate; Glycerol 3-phosphate; Hydrogen Ion; Isooctadecanoyl-CoA; LPA(19:0/0:0); NAD; NADH; Nonadecanoyl-CoA; PA(19:0/a-25:0); Phosphate; TG(19:0/a-25:0/i-18:0); Water

References:
PMID 8944226, PMID 16305752, PMID 11860120, PMID 19393038, PMID 11827942, PMID 12077321

Pathway: De Novo Triacylglycerol Biosynthesis TG(19:0/a-25:0/i-18:0) (SMP0109011, PW110054)